Selenocompound metabolism in Actinobacillus suis H91-0380
Subsystem of Path2Models BMID000000142809, a genome-scale metabolic model of Actinobacillus suis H91-0380. It holds 8 reactions and 9 genes.
The model assigns no subsystems; reactions are grouped by the KEGG pathway of their KEGG reaction, so a group may be only a fragment of its pathway. Arrows are two-way because the pipeline did not curate directions.

- 2 H(+) + 3 H2O + 3 NADP(+) + hydrogen selenide ⇌ 5 H(+) + selenous acid + 3 NADPH in the intracellular. Hydrogen selenide:NADP+ oxidoreductase (EC 1.8.1.2, 1.8.1.9), encoded by ASU2_06760.
- H2O + ATP + hydrogen selenide ⇌ H(+) + selenophosphate + AMP + phosphate in the intracellular. ATP:selenide, water phosphotransferase (EC 2.7.9.3), encoded by ASU2_05355.
- H(+) + phosphate + L-selenocysteinyl-tRNA(Sec) ⇌ selenophosphate + L-seryl-tRNA(Sec) in the intracellular. selenophosphate:L-seryl-tRNASec selenium transferase (EC 2.9.1.1), encoded by ASU2_08610.
- 2 H(+) + selenic acid + ATP ⇌ 2 H(+) + diphosphate(3-) + adenosine 5'-phosphoselenate in the intracellular. ATP:selenate adenylyltransferase (EC 2.7.7.4), encoded by ASU2_07610 or ASU2_07615.
- diphosphate(3-) + AMP + Sem-tRNA(Met) ⇌ L-selenomethionine + ATP + tRNA(Met) in the intracellular. Selenomethionine:tRNAMet ligase (AMP-forming) (EC 6.1.1.10), encoded by ASU2_02245.
- 5 H(+) + L-selenomethionine + tetrahydropteroyltri-L-glutamate(4-) ⇌ 5 H(+) + selenohomocysteine + 5-methyltetrahydropteroyltri-L-glutamate(4-) in the intracellular. 5-methyltetrahydropteroyltri-L-glutamate:L-selenohomocysteine Se-methyltransferase (EC 2.1.1.13, 2.1.1.14), encoded by ASU2_00930 or ASU2_04915.
- 2 H(+) + NH4(+) + pyruvate + selenohomocysteine ⇌ 2 H(+) + L-selenocystathionine + H2O in the intracellular. Selenocystathionine L-homocysteine-lyase (deaminating) (EC 4.4.1.8), encoded by ASU2_01725.
- 2 H2O + 2 NADP(+) + methylselenol ⇌ 2 H(+) + Methylselenic acid + 2 NADPH in the intracellular. methaneselenol:NADP+ oxidoreductase (EC 1.8.1.9), encoded by ASU2_06760.